One subsystem of blankName (saracardoso/Metabolic_Models), a genome-scale metabolic model of Homo sapiens: 12 reactions and 6 genes.

1. MAR02281, EC 1.14.19.1
   H+ + myristoyl-CoA + NADPH + O2 -> (9E)-tetradecenoyl-CoA + 2 H2O + NADP+  (cytosol)
   Genes: SCD or SCD5 Closed in the default model.

2. MAR02282, EC 1.14.19.1
   H+ + myristoyl-CoA + NADPH + O2 -> (7Z)-tetradecenoyl-CoA + 2 H2O + NADP+  (cytosol)
   Genes: SCD or SCD5 Closed in the default model.

3. MAR02284, EC 1.14.19.1
   H+ + myristoyl-CoA + NADPH + O2 -> 5-tetradecenoyl-CoA + 2 H2O + NADP+  (cytosol)
   Genes: SCD or SCD5

4. MAR02286, EC 1.14.19.1
   H+ + NADPH + O2 + palmitoyl-CoA -> 2 H2O + NADP+ + palmitoleoyl-CoA  (cytosol)
   Genes: SCD or SCD5

5. MAR02287, EC 1.14.19.1
   H+ + NADPH + O2 + palmitoyl-CoA -> 7-hexadecenoyl-CoA + 2 H2O + NADP+  (cytosol)
   Genes: SCD or SCD5 Closed in the default model.

6. MAR02292, EC 1.14.19.1
   H+ + NADPH + O2 + stearoyl-CoA -> (13Z)-octadecenoyl-CoA + 2 H2O + NADP+  (cytosol)
   Genes: SCD or SCD5 Closed in the default model.

7. MAR02293, EC 1.14.19.1
   H+ + NADPH + O2 + stearoyl-CoA -> cis-vaccenoyl-CoA + 2 H2O + NADP+  (cytosol)
   Genes: SCD or SCD5 Closed in the default model.

8. MAR02294, EC 1.14.19.1
   H+ + NADPH + O2 + stearoyl-CoA -> 2 H2O + NADP+ + oleoyl-CoA  (cytosol)
   Genes: SCD or SCD5 or FADS6 Closed in the default model.

9. MAR02359, EC 1.14.19.-
   H+ + NADPH + O2 + oleoyl-CoA -> (6Z,9Z)-octadecadienoyl-CoA + 2 H2O + NADP+  (cytosol)
   Genes: FADS2 or FADS1 or FADS3 Closed in the default model.

10. MAR02295, EC 1.14.19.1
   H+ + NADPH + O2 + stearoyl-CoA -> (9E)-octadecenoyl-CoA + 2 H2O + NADP+  (cytosol)
   Genes: SCD or SCD5 Closed in the default model.

11. MAR02296, EC 1.14.19.1
   H+ + NADPH + O2 + stearoyl-CoA -> (7Z)-octadecenoyl-CoA + 2 H2O + NADP+  (cytosol)
   Genes: SCD or SCD5

12. MAR02365, EC 1.14.19.-
   (8Z,11Z)-eicosadienoyl-CoA + H+ + NADPH + O2 -> (5Z,8Z,11Z)-eicosatrienoyl-CoA + 2 H2O + NADP+  (cytosol)
   Genes: FADS2 or FADS1 or FADS3 Closed in the default model.

Subsystem: Fatty acid desaturation (even-chain)